One subsystem of Bordetella_SEED_model (Devlin-Moyer/macaw), a genome-scale metabolic model of an organism or community that the file does not name: 5 reactions and 7 genes.
The model file names no subsystems; reactions are grouped by the subsystem or pathway that their identifiers have in BiGG, VMH, KEGG or MetaCyc, so a group may be only a fragment of its pathway.

- dTDPglucose => H2O + dTDP-4-oxo-6-deoxy-D-glucose in the cytosol_0. dTDPglucose 4,6-hydro-lyase (EC 4.2.1.46), encoded by BP0665 or BP0109.
- dTDP-4-oxo-6-deoxy-D-glucose <=> dTDP-4-oxo-L-rhamnose in the cytosol_0. dTDP-4-dehydro-6-deoxy-D-glucose 3,5-epimerase (EC 5.1.3.13), encoded by BP0107.
- NADP + dTDP-rhamnose <=> NADPH + H+ + dTDP-4-oxo-L-rhamnose in the cytosol_0. dTDP-6-deoxy-L-mannose:NADP+ 4-oxidoreductase (EC 1.1.1.133), encoded by BP0108 or BP0108.
- Pyruvate + 1D-1-Guanidino-3-amino-1,3-dideoxy-scyllo-inositol <=> L-Alanine + 1D-1-Guanidino-1-deoxy-3-dehydro-scyllo-inositol in the cytosol_0. 1D 1 Guanidino 3 amino 1 3 dideoxy scyllo inositol pyruvate aminotransferase (EC 2.6.1.56), encoded by BP3685.
- H2O + Inositol 3-phosphate => Phosphate + L-Inositol in the cytosol_0. 1D myo Inositol 3 phosphate phosphohydrolase (EC 3.1.3.25), encoded by BP1902 or BP2813.

Genes: BP0107, BP0665, BP0109, BP3685, BP1902, BP2813, BP0108

Subsystem: Streptomycin biosynthesis